Aminobenzoate degradation in an organism or community that the file does not name
Subsystem of 645463.3.PATRIC.KEGGprot.bhi (csbl/cdifficile_diet_interactions), a genome-scale metabolic model of an organism or community that the file does not name. It holds 4 reactions and 8 genes.
The model file names no subsystems; reactions are grouped by the subsystem or pathway that their identifiers have in BiGG, VMH, KEGG or MetaCyc, so a group may be only a fragment of its pathway.
The model names genes by KEGG entries, such as cdc:CD196_2519. These are probably homologs, not this organism's own genes.

1. 3-hydroxy-5-oxohexanoyl-CoA:acetate CoA-transferase (rxn07623_c), EC 2.8.3.-, 2.8.3.8
   3-Hydroxy-5-oxohexanoate + Acetyl-CoA <=> 3-Hydroxy-5-oxohexanoyl-CoA + Acetate  (cytosol)
   Genes: cdc:CD196_2519 or cdc:CD196_2518

2. Acylamide aminohydrolase (rxn03869_c), EC 3.5.1.4
   Benzamide + H2O => NH3 + Benzoate  (cytosol)
   Genes: fbt:D770_25305 or lagg:B0E33_10030 or vei:Veis_0353

3. Nitrile aminohydrolase (rxn03870_c), EC 3.5.5.1
   Cyanobenzene + 2 H2O <=> NH3 + Benzoate  (cytosol)
   Genes: cdc:CD196_2686 or lrs:PX52LOC_04805

4. 4-Hydroxybenzoate Carboxy-Lyase (Phenol-Forming) (rxn00921_c), EC 4.1.1.61
   4-Hydroxybenzoate + H+ => Phenol + CO2  (cytosol)
   Genes: din:Selin_2041

Genes: cdc:CD196_2519, cdc:CD196_2518, fbt:D770_25305, lagg:B0E33_10030, vei:Veis_0353, cdc:CD196_2686, lrs:PX52LOC_04805, din:Selin_2041